Cardiolipin Biosynthesis CL(a-13:0/23:0/24:0/a-25:0) (SMP0288109)

Organism: Homo sapiens
Category: Metabolite Pathway / Metabolic

Summary:
Cardiolipin (CL) is an important component of the inner mitochondrial membrane where it constitutes about 20% of the total lipid composition. It is essential for the optimal function of numerous enzymes that are involved in mitochondrial energy metabolism (Wikipedia). Cardiolipin biosynthesis occurs mainly in the mitochondria, but there also exists an alternative synthesis route for CDP-diacylglycerol that takes place in the endoplasmic reticulum. This second route may supplement this pathway. All membrane-localized enzymes are coloured dark green in the image. First, dihydroxyacetone phosphate (or glycerone phosphate) from glycolysis is used by the cytosolic enzyme glycerol-3-phosphate dehydrogenase [NAD(+)] to synthesize sn-glycerol 3-phosphate. Second, the mitochondrial outer membrane enzyme glycerol-3-phosphate acyltransferase esterifies an acyl-group to the sn-1 position of sn-glycerol 3-phosphate to form 1-acyl-sn-glycerol 3-phosphate (lysophosphatidic acid or LPA). Third, the enzyme 1-acyl-sn-glycerol-3-phosphate acyltransferase converts LPA into phosphatidic acid (PA or 1,2-diacyl-sn-glycerol 3-phosphate) by esterifying an acyl-group to the sn-2 position of the glycerol backbone. PA is then transferred to the inner mitochondrial membrane to continue cardiolipin synthesis. Fourth, magnesium-dependent phosphatidate cytidylyltransferase catalyzes the conversion of PA into CDP-diacylglycerol. Fifth, CDP-diacylglycerol--glycerol-3-phosphate 3-phosphatidyltransferase synthesizes phosphatidylglycerophosphate (PGP). Sixth, phosphatidylglycerophosphatase and protein-tyrosine phosphatase dephosphorylates PGP to form phosphatidylglycerol (PG). Last, cardiolipin synthase catalyzes the synthesis of cardiolipin by transferring a phosphatidyl group from a second CDP-diacylglycerol to PG. It requires a divalent metal cation cofactor.

Reactions among these elements:
1. Dihydroxyacetone phosphate + NADH => Glycerol 3-phosphate + NAD; catalysed by Glycerol-3-phosphate dehydrogenase [NAD(+)], cytoplasmic (GPD1)
2. Anteisotridecanoyl-CoA + Glycerol 3-phosphate => Coenzyme A + LysoPA(a-13:0/0:0); catalysed by Glycerol-3-phosphate acyltransferase (GPAM)

Proteins:
Glycerol-3-phosphate dehydrogenase [NAD(+)], cytoplasmic (GPD1, P21695); 1-Acyl-sn-glycerol-3-phosphate acyltransferase epsilon (AGPAT5, Q9NUQ2); Phosphatidate cytidylyltransferase 2 (CDS2, O95674); CDP-diacylglycerol--glycerol-3-phosphate 3-phosphatidyltransferase, mitochondrial (PGS1, Q32NB8); Phosphatidylglycerophosphatase and protein-tyrosine phosphatase 1 (PTPMT1, Q8WUK0); Cardiolipin synthase (CRLS1, Q9UJA2); Glycerol-3-phosphate acyltransferase

Genes in the diagram:
GPAM

Metabolites:
Anteisotridecanoyl-CoA; Coenzyme A; Cytidine monophosphate; Cytidine triphosphate; Dihydroxyacetone phosphate; Glycerol 3-phosphate; Hydrogen Ion; LysoPA(a-13:0/0:0); NAD; NADH; PG(16:0/16:0); Phosphate; Pyrophosphate; Water

References:
PMID 16678169, PMID 21173190, PMID 22409430, PMID 16460752, PMID 24549054, PMID 7772607, PMID 14702039, PMID 17974005